AGORA2 Yersinia enterocolitica subsp palearctica YO527: Nitrogen metabolism
Organism: Yersinia enterocolitica subsp palearctica YO527
4 reactions and 4 genes.

- H2O + NAD+ + Ammonium ⇌ 2 H+ + Hydroxylamine + NADH in the cytosol. NADH:hydroxylamine oxidoreductase, encoded by YEPO527_RS10485 or WP_005162809.1.
- NADH + 2 Nitric oxide + 2 O2 → H+ + NAD+ + 2 Nitrate in the cytosol. nitric oxide dioxygenase (EC 1.14.12.17), encoded by YEPO527_RS16240.
- H+ + NADPH + Nitrate → H2O + NADP+ + Nitrite in the cytosol. nitrate reductase NADPH (EC 1.7.1.3), encoded by YEPO527_RS06230.
- NADPH + 2 Nitric oxide + 2 O2 → H+ + NADP+ + 2 Nitrate in the cytosol. nitric oxide dioxygenase (EC 1.14.12.17), encoded by YEPO527_RS16240.